Vitamin B2 metabolism in Escherichia coli EC1863
Subsystem of AGORA2 Escherichia coli EC1863, a genome-scale metabolic model of Escherichia coli EC1863, version 2.01. It holds 15 reactions and 20 genes.

- D-ribulose 5-phosphate(2-) → 3,4-dihydroxy-2-butanone 4-phosphate + Formate + proton in the cytosol. 3,4-Dihydroxy-2-butanone-4-phosphate synthase (EC 4.1.99.12), encoded by 1005548.3.3555_6.peg.
- 4-(1-D-Ribitylamino)-5-aminouracil + 3,4-dihydroxy-2-butanone 4-phosphate → 6,7-Dimethyl-8-(1-D-ribityl)lumazine + 2 Water + hydrogenphosphate in the cytosol. riboflavin synthase (EC 2.5.1.9), encoded by 1005548.3.268_8.peg.
- 2 6,7-Dimethyl-8-(1-D-ribityl)lumazine → 4-(1-D-Ribitylamino)-5-aminouracil + Riboflavin in the cytosol. riboflavin synthase (EC 2.5.1.9), encoded by 1005548.3.1860_10.peg.
- ATP + Riboflavin → ADP + FMN + proton in the cytosol. Riboflavin Kinase (EC 2.7.1.26), encoded by 1005548.3.5056_19_17.peg.
- FMN + Water → hydrogenphosphate + Riboflavin in the cytosol. Acid Phosphatase (FMN) (EC 3.1.3.2), encoded by WP_000985542.1 or WP_000114286.1.
- ATP + FMN + proton → Flavin adenine dinucleotide oxidized + Diphosphate in the cytosol. FMN Adenylyltransferase (EC 2.7.7.2), encoded by 1005548.3.5056_19_17.peg.
- FMN + proton + Nicotinamide adenine dinucleotide - reduced → Reduced FMN + Nicotinamide adenine dinucleotide in the cytosol. FMN reductase (EC 1.5.1.29), encoded by ECEC1863_RS20805 or WP_001028088.1.
- 2,5-Diamino-6-(ribosylamino)-4-(3H)-pyrimidinone 5-phosphate + Water + proton → 5-Amino-6-(5-phosphoribosylamino)uracil + Ammonium in the cytosol. diaminohydroxyphosphoribosylaminopryrimidine deaminase (25drapp) (EC 3.5.4.26), encoded by 1005548.3.267_2_5.peg.
- 5-Amino-6-(5-phosphoribosylamino)uracil + proton + Nicotinamide adenine dinucleotide phosphate - reduced → 5-Amino-6-(5-phosphoribitylamino)uracil + Nicotinamide adenine dinucleotide phosphate in the cytosol. 5-amino-6-(5-phosphoribosylamino)uracil reductase (EC 1.1.1.193), encoded by 1005548.3.267_2_5.peg.
- 5-Amino-6-(5-phosphoribitylamino)uracil + Water → 4-(1-D-Ribitylamino)-5-aminouracil + hydrogenphosphate in the cytosol. pyrimidine phosphatase (EC 3.1.3.-), encoded by WP_001302045.1.
- 4 Fe2+ + 4 proton + O2 → 4 Fe3+ + 2 Water in the cytosol. Ferroxidase (EC 1.16.3.1), encoded by ECEC1863_RS21445.
- GTP + 3 Water → 2,5-Diamino-6-hydroxy-4-(5-phosphoribosylamino)-pyrimidine + Formate + 2 proton + Diphosphate in the cytosol. GTP cyclohydrolase II (EC 3.5.4.25), encoded by 1005548.3.1500.peg.
- 2,5-Diamino-6-hydroxy-4-(5-phosphoribosylamino)-pyrimidine + Water + proton → 5-Amino-6-(5-phosphoribosylamino)uracil + Ammonium in the cytosol. diaminohydroxyphosphoribosylaminopyrimidine deaminase (EC 3.5.4.26), encoded by (ECEC1863_RS23505 and ECEC1863_RS23505) or (WP_010917852.1 or ECEC1863_RS08985).
- ATP + GTP → AMP + Guanosine 3-diphosphate 5-triphosphate + proton in the cytosol. GTP diphosphokinase (EC 2.7.6.5), encoded by ECEC1863_RS09535 or ECEC1863_RS05150 or WP_000226815.1.
- Water + NMN → hydrogenphosphate + N-Ribosylnicotinamide in the cytosol. 5-Nucleotidase (dTMP) (EC 3.1.3.35, 3.1.3.5, 3.1.3.89), encoded by ECEC1863_RS23175 or ECEC1863_RS02895.

Genes: WP_000985542.1, WP_000114286.1, 1005548.3.267_2_5.peg, 1005548.3.3555_6.peg, ECEC1863_RS23505, WP_010917852.1, ECEC1863_RS08985, ECEC1863_RS21445, 1005548.3.5056_19_17.peg, ECEC1863_RS20805, WP_001028088.1, 1005548.3.1500.peg, ECEC1863_RS09535, ECEC1863_RS05150, WP_000226815.1, ECEC1863_RS23175, ECEC1863_RS02895, WP_001302045.1, 1005548.3.268_8.peg, 1005548.3.1860_10.peg